One subsystem of AUG15_reduced_model_CF_ZeLa_P4_Bio144 (LewisLabUCSD/iCHO3K), a genome-scale metabolic model of an organism or community that the file does not name: 1194 reactions and 119 genes (part 5 of 7).

- H+ + NADPH + 3-oxo-hexacosenoyl coenzyme a -> NADP+ + 3(s)-hydroxy-hexacosenoyl coenzyme a in the cytosol. Very-Long-Chain 3-Oxoacyl Coenzyme A Reductase, encoded by Hsd17b12.
- 3(s)-hydroxy-hexacosenoyl coenzyme a -> h2o + trans,cis-2,17-hexacosadienoyl coenzyme a in the cytosol. Very-Long-Chain (3R)-3-Hydroxyacyl Coenzyme A Dehydratase, encoded by Hacd3 or Higd2a or Hacd1 or Hacd4 or Hacd2.
- H+ + NADPH + trans,cis-2,17-hexacosadienoyl coenzyme a -> NADP+ + 17z-hexacosenoyl coenzyme a in the cytosol. Very-Long-Chain Enoyl Coenzyme A Reductase, encoded by Tecr or Tecrl.
- atp c10h12n5o13p3 + CoA + 17z-hexacosenoic acid <-> amp c10h12n5o7p + diphosphate + 17z-hexacosenoyl coenzyme a in the cytosol. Long-Chain-Fatty-Acid Coenzyme A Ligase, encoded by Acsl4 or Acsbg1 or Acsl3 or Acsbg2 or Slc27a2 or Acsl1 or Acsl6 or Acsl5.
- h2o + 17z-hexacosenoyl coenzyme a -> H+ + CoA + 17z-hexacosenoic acid in the cytosol. Palmitoyl Coenzyme A Hydrolase, encoded by LOC100753222 or LOC100753824 or Acot7 or Baat or LOC100756541 or Them5 or Them4 or LOC100772859 or LOC100773433 or LOC118238884.
- H+ + malonyl coa c24h33n7o19p3s + 6Z,9Z-octadecadienoyl-CoA -> co2 + CoA + 3-oxo-eicosadienoyl coenzyme a in the cytosol. Very-Long-Chain 3-Oxoacyl Coenzyme A Synthase, encoded by Elovl5 or Elovl1 or Elovl4 or Elovl3 or Elovl7 or LOC100763438 or Elovl2.
- H+ + NADPH + 3-oxo-eicosadienoyl coenzyme a -> NADP+ + 3(s)-hydroxy-3-oxo-eicosadienoyl coenzyme a in the cytosol. Very-Long-Chain 3-Oxoacyl Coenzyme A Reductase, encoded by Hsd17b12.
- 3(s)-hydroxy-3-oxo-eicosadienoyl coenzyme a -> h2o + trans,cis-2,8,11-eicosatrienoyl coenzyme a in the cytosol. Very-Long-Chain (3R)-3-Hydroxyacyl Coenzyme A Dehydratase, encoded by Hacd3 or Higd2a or Hacd1 or Hacd4 or Hacd2.
- H+ + NADPH + trans,cis-2,8,11-eicosatrienoyl coenzyme a -> NADP+ + 8z,11z-eicosadienoyl coenzyme a in the cytosol. Very-Long-Chain Enoyl Coenzyme A Reductase, encoded by Tecr or Tecrl.
- atp c10h12n5o13p3 + CoA + 8z,11z-eicosadienoic acid <-> amp c10h12n5o7p + diphosphate + 8z,11z-eicosadienoyl coenzyme a in the cytosol. Long-Chain-Fatty-Acid Coenzyme A Ligase, encoded by Acsl4 or Acsbg1 or Acsl3 or Acsbg2 or Slc27a2 or Acsl1 or Acsl6 or Acsl5.
- h2o + 8z,11z-eicosadienoyl coenzyme a -> H+ + CoA + 8z,11z-eicosadienoic acid in the cytosol. Palmitoyl Coenzyme A Hydrolase, encoded by LOC100753222 or LOC100753824 or Acot7 or Baat or LOC100756541 or Them5 or Them4 or LOC100772859 or LOC100773433 or LOC118238884.
- H+ + o2 + NADPH + 8z,11z-eicosadienoyl coenzyme a -> 2 h2o + NADP+ + 5z,8z,11z-eicosatrienoyl coenzyme a in the cytosol. HMR 2365, encoded by Fads2 or Fads1 or Fads3.
- atp c10h12n5o13p3 + CoA + 5z,8z,11z-eicosatrienoic acid <-> amp c10h12n5o7p + H+ + diphosphate + 5z,8z,11z-eicosatrienoyl coenzyme a in the cytosol. Long-Chain-Fatty-Acid Coenzyme A Ligase, encoded by Acsl4 or Acsbg1 or Acsl3 or Acsbg2 or Slc27a2 or Acsl1 or Acsl6 or Acsl5.
- h2o + 5z,8z,11z-eicosatrienoyl coenzyme a -> CoA + 5z,8z,11z-eicosatrienoic acid in the cytosol. Palmitoyl Coenzyme A Hydrolase, encoded by LOC100753222 or LOC100753824 or Acot7 or Baat or LOC100756541 or Them5 or Them4 or LOC100772859 or LOC100773433 or LOC118238884.
- H+ + (9Z,12Z,15Z-Octadecatrienoyl) coenzyme A + malonyl coa c24h33n7o19p3s -> co2 + CoA + 3-oxoeicosa-cis,cis,cis-11,14,17-trienoyl coenzyme a in the cytosol. Very-Long-Chain 3-Oxoacyl Coenzyme A Synthase, encoded by Elovl5 or Elovl1 or Elovl4 or Elovl3 or Elovl7 or LOC100763438 or Elovl2.
- H+ + NADPH + 3-oxoeicosa-cis,cis,cis-11,14,17-trienoyl coenzyme a -> NADP+ + (3s)-hydroxy-eicosa-cis,cis,cis-11,14,17-trienoyl coenzyme a in the cytosol. Very-Long-Chain 3-Oxoacyl Coenzyme A Reductase, encoded by Hsd17b12.
- (3s)-hydroxy-eicosa-cis,cis,cis-11,14,17-trienoyl coenzyme a -> h2o + trans,cis,cis,cis-2,11,14,17-eicosatetraenoyl coenzyme a in the cytosol. Very-Long-Chain (3R)-3-Hydroxyacyl Coenzyme A Dehydratase, encoded by Hacd3 or Higd2a or Hacd1 or Hacd4 or Hacd2.
- H+ + NADPH + trans,cis,cis,cis-2,11,14,17-eicosatetraenoyl coenzyme a -> NADP+ + 11z,14z,17z-eicosatrienoyl coenzyme a in the cytosol. Very-Long-Chain Enoyl Coenzyme A Reductase, encoded by Tecr or Tecrl.
- atp c10h12n5o13p3 + CoA + 11z,14z,17z-eicosatrienoic acid <-> amp c10h12n5o7p + diphosphate + 11z,14z,17z-eicosatrienoyl coenzyme a in the cytosol. Long-Chain-Fatty-Acid Coenzyme A Ligase, encoded by Acsl4 or Acsbg1 or Acsl3 or Acsbg2 or Slc27a2 or Acsl1 or Acsl6 or Acsl5.
- h2o + 11z,14z,17z-eicosatrienoyl coenzyme a -> H+ + CoA + 11z,14z,17z-eicosatrienoic acid in the cytosol. Palmitoyl Coenzyme A Hydrolase, encoded by LOC100753222 or LOC100753824 or Acot7 or Baat or LOC100756541 or Them5 or Them4 or LOC100772859 or LOC100773433 or LOC118238884.
- H+ + malonyl coa c24h33n7o19p3s + 11z,14z,17z-eicosatrienoyl coenzyme a -> co2 + CoA + 3-oxo-docosa-13,16,19-all-cis-trienoyl coenzyme a in the cytosol. Very-Long-Chain 3-Oxoacyl Coenzyme A Synthase, encoded by Elovl5 or Elovl1 or Elovl4 or Elovl3 or Elovl7 or LOC100763438 or Elovl2.
- H+ + NADPH + 3-oxo-docosa-13,16,19-all-cis-trienoyl coenzyme a -> NADP+ + 3(s)-hydroxy-docosa-13,16,19-all-cis-trienoyl coenzyme a in the cytosol. Very-Long-Chain 3-Oxoacyl Coenzyme A Reductase, encoded by Hsd17b12.
- 3(s)-hydroxy-docosa-13,16,19-all-cis-trienoyl coenzyme a -> h2o + trans,cis,cis,cis-2,13,16,19-docosatetraenoyl coenzyme a in the cytosol. Very-Long-Chain (3R)-3-Hydroxyacyl Coenzyme A Dehydratase, encoded by Hacd3 or Higd2a or Hacd1 or Hacd4 or Hacd2.
- H+ + NADPH + trans,cis,cis,cis-2,13,16,19-docosatetraenoyl coenzyme a -> NADP+ + 13z,16z,19z-docosatrienoyl coenzyme a in the cytosol. Very-Long-Chain Enoyl Coenzyme A Reductase, encoded by Tecr or Tecrl.
- atp c10h12n5o13p3 + CoA + 13z,16z,19z-docosatrienoic acid <-> amp c10h12n5o7p + diphosphate + 13z,16z,19z-docosatrienoyl coenzyme a in the cytosol. Long-Chain-Fatty-Acid Coenzyme A Ligase, encoded by Acsl4 or Acsbg1 or Acsl3 or Acsbg2 or Slc27a2 or Acsl1 or Acsl6 or Acsl5.
- h2o + 13z,16z,19z-docosatrienoyl coenzyme a -> H+ + CoA + 13z,16z,19z-docosatrienoic acid in the cytosol. Palmitoyl Coenzyme A Hydrolase, encoded by LOC100753222 or LOC100753824 or Acot7 or Baat or LOC100756541 or Them5 or Them4 or LOC100772859 or LOC100773433 or LOC118238884.
- 20 H+ + 14 NADPH + acetyl-coa + 7 malonyl coa c24h33n7o19p3s -> 6 h2o + 7 co2 + 14 NADP+ + 8 CoA + hexadecanoate (n-c16:0) in the cytosol. b-ketoacyl synthetase (palmitate, n-C16:0) (EC 2.3.1.41, 2.3.1.85), encoded by Fasn or (Fasn and LOC100763438) or Elovl5 or Elovl2.
- H+ + gamma-linolenoyl-coa + malonyl coa c24h33n7o19p3s -> co2 + CoA + 3-oxo-dihomo-gama-linolenoyl-coa in the cytosol. RE3103, encoded by Elovl4 or LOC100763438 or Elovl5 or Elovl2.
- H+ + dihomo-gamma-linolenyl coenzyme a + malonyl coa c24h33n7o19p3s -> co2 + CoA + 3-oxo-docosa-cis,cis,cis-10,13,16-trienoyl-coa in the cytosol. RE3165, encoded by Elovl4 or LOC100763438 or Elovl5 or Elovl2.
- H+ + NADPH + 3-oxo-docosa-cis,cis,cis-10,13,16-trienoyl-coa <-> NADP+ + 3(s)-hydroxy-10,13,16-all-cis-docosatrienoyl-coa in the cytosol. RE3166, no gene assigned.
- 3(s)-hydroxy-10,13,16-all-cis-docosatrienoyl-coa <-> h2o + trans,cis,cis,cis-2,10,13,16-docosatetraenoyl-coa in the cytosol. RE3167, no gene assigned.
- H+ + NADPH + trans,cis,cis,cis-2,10,13,16-docosatetraenoyl-coa <-> NADP+ + cis,cis,cis-10,13,16-docosatrienoyl-coa in the cytosol. RE3168, no gene assigned.
- atp c10h12n5o13p3 + CoA + 10z,13z,16z-docosatriynoic acid <-> amp c10h12n5o7p + diphosphate + cis,cis,cis-10,13,16-docosatrienoyl-coa in the cytosol. Long-Chain-Fatty-Acid Coenzyme A Ligase, encoded by Acsl4 or Acsbg1 or Acsl3 or Acsbg2 or Slc27a2 or Acsl1 or Acsl6 or Acsl5.
- h2o + cis,cis,cis-10,13,16-docosatrienoyl-coa -> H+ + CoA + 10z,13z,16z-docosatriynoic acid in the cytosol. Palmitoyl Coenzyme A Hydrolase, encoded by LOC100753222 or LOC100753824 or Acot7 or Baat or LOC100756541 or Them5 or Them4 or LOC100772859 or LOC100773433 or LOC118238884.
- H+ + eicosatetranoyl coenzyme a + malonyl coa c24h33n7o19p3s -> co2 + CoA + 3-oxo-docosa-10,13,16,19-all-cis-tetraenoyl-coa in the cytosol. RE3170, encoded by Elovl4 or LOC100763438 or Elovl5 or Elovl2.
- H+ + NADPH + 3-oxo-docosa-10,13,16,19-all-cis-tetraenoyl-coa <-> NADP+ + 3(s)-hydroxy-docosa-10,13,16,19-all-cis-tetraenoyl-coa in the cytosol. RE3171, no gene assigned.
- 3(s)-hydroxy-docosa-10,13,16,19-all-cis-tetraenoyl-coa <-> h2o + trans,cis,cis,cis,cis-2,10,13,16,19-docosapentaenoyl-coa in the cytosol. RE3172, no gene assigned.
- H+ + NADPH + trans,cis,cis,cis,cis-2,10,13,16,19-docosapentaenoyl-coa <-> NADP+ + all-cis-10,13,16,19-docosatetraenoyl-coa in the cytosol. RE3169, no gene assigned.
- atp c10h12n5o13p3 + CoA + 10z,13z,16z,19z-docosatetraenoic acid <-> amp c10h12n5o7p + diphosphate + all-cis-10,13,16,19-docosatetraenoyl-coa in the cytosol. Long-Chain-Fatty-Acid Coenzyme A Ligase, encoded by Acsl4 or Acsbg1 or Acsl3 or Acsbg2 or Slc27a2 or Acsl1 or Acsl6 or Acsl5.
- h2o + all-cis-10,13,16,19-docosatetraenoyl-coa -> H+ + CoA + 10z,13z,16z,19z-docosatetraenoic acid in the cytosol. Palmitoyl Coenzyme A Hydrolase, encoded by LOC100753222 or LOC100753824 or Acot7 or Baat or LOC100756541 or Them5 or Them4 or LOC100772859 or LOC100773433 or LOC118238884.
- FAD + 9-octadecenoyl-coa; cis-9-octadecenoyl-coa -> FADH2 + (2E,9Z)-octadecadienoyl-CoA(4-) in the mitochondrion. acyl-CoA dehydrogenase (n-9,C18:1), encoded by Acadl or Acadvl or Acad9.
- FAD -> FADH2 in the mitochondrion. acyl-CoA dehydrogenase (n-3,C18:3), encoded by Acadl or Acadvl or Acad9.
- o2 + eicosatetranoyl-coa; (8z,11z,14z,17z)-eicosatetraenoyl-coa -> hydrogen peroxide + eicosa-2e,8z,11z,14z,17z-pentaenoyl-coa in the peroxisome. acyl-CoA oxidase (n-3,C20:4), encoded by Acox1.
- h2o + eicosa-2e,8z,11z,14z,17z-pentaenoyl-coa <-> 3(s)-hydroxy-all-cis-8,11,14,17-eicosatetraenoyl-coa in the peroxisome. 3-hydroxyacyl-CoA dehydratase (n-3,C20:4), encoded by Hsd17b4 or Ehhadh.
- NAD+ + 3(s)-hydroxy-all-cis-8,11,14,17-eicosatetraenoyl-coa -> H+ + NADH + 3-oxo-eicosa-8,11,14,17-all-cis-tetraenoyl-coa in the peroxisome. 3-hydroxyacyl-CoA dehydrogenase (n-3,C20:4), encoded by Hsd17b4 or Ehhadh.
- CoA + 3-oxo-eicosa-8,11,14,17-all-cis-tetraenoyl-coa -> acetyl-coa + stearidonyl coenzyme a in the peroxisome. acetyl-CoA C-acyltransferase (n-3,C20:4), encoded by LOC100754813 or LOC100753943.
- clupanodonyl coa + FAD -> FADH2 + 2-trans-7,10,13,16,19-all-cis-docosahexaenoyl-coa in the peroxisome. acyl-CoA dehydrogenase (n-3,C22:5), encoded by Acox1.
- h2o + 2-trans-7,10,13,16,19-all-cis-docosahexaenoyl-coa <-> 3(s)-hydroxy-docosa-7,10,13,16,19-all-cis-pentaenoyl-coa in the peroxisome. 3-hydroxyacyl-CoA dehydratase (n-3,C22:5), encoded by Hsd17b4 or Ehhadh.
- NAD+ + 3(s)-hydroxy-docosa-7,10,13,16,19-all-cis-pentaenoyl-coa -> H+ + NADH + 3-oxo-docosa-7,10,13,16,19-all-cis-pentaenoyl-coa in the peroxisome. 3-hydroxyacyl-CoA dehydrogenase (n-3,C22:5), encoded by Hsd17b4 or Ehhadh.
- CoA + 3-oxo-docosa-7,10,13,16,19-all-cis-pentaenoyl-coa -> acetyl-coa + timnodonyl coenzyme a in the peroxisome. acetyl-CoA C-acyltransferase (n-3,C22:5), encoded by LOC100754813 or LOC100753943.
- o2 + tetracosatetraenoyl coenzyme a -> hydrogen peroxide + 2-trans-9,12,15,18-all-cis-tetracosapentaenoyl-coa in the peroxisome. acyl-CoA oxidase (n-6,C24:4), encoded by Acox1.
- h2o + 2-trans-9,12,15,18-all-cis-tetracosapentaenoyl-coa <-> 3(s)-hydroxy-tetracosa-12,15,18,21-all-cis-tetraenoyl-coa in the peroxisome. 3-hydroxyacyl-CoA dehydratase (n-6,C24:4), encoded by Hsd17b4 or Ehhadh.
- NAD+ + 3(s)-hydroxy-tetracosa-12,15,18,21-all-cis-tetraenoyl-coa -> H+ + NADH + 3-oxo-tetracosa-9,12,15,18-all-cis-tetraenoyl-coa in the peroxisome. 3-hydroxyacyl-CoA dehydrogenase (n-6,C24:4), encoded by Hsd17b4 or Ehhadh.
- CoA + 3-oxo-tetracosa-9,12,15,18-all-cis-tetraenoyl-coa -> acetyl-coa + adrenyl coenzyme a in the peroxisome. acetyl-CoA C-acyltransferase (n-6,C24:4), encoded by LOC100754813 or LOC100753943.
- o2 + tetracosahexaenoyl coenzyme a -> hydrogen peroxide + coa molecule that has a modified version of the same 24-carbon fatty acid, with a hydroxyl group added at the third carbon position in the peroxisome. acyl-CoA oxidase (n-3,C24:6), encoded by Acox1.
- h2o + coa molecule that has a modified version of the same 24-carbon fatty acid, with a hydroxyl group added at the third carbon position <-> (3s)-hydroxy-tetracosa-6,9,12,15,18,21-all-cis-hexaenoyl coenzyme a in the peroxisome. 3-hydroxyacyl-CoA dehydratase (n-3,C24:6), encoded by Hsd17b4 or Ehhadh.
- NAD+ + (3s)-hydroxy-tetracosa-6,9,12,15,18,21-all-cis-hexaenoyl coenzyme a -> H+ + NADH + 3-oxo-(6Z,9Z,12Z,15Z,18Z,21Z)-tetracosahexaenoyl-CoA in the peroxisome. 3-hydroxyacyl-CoA dehydrogenase (n-3,C24:6), encoded by Hsd17b4 or Ehhadh.
- CoA + 3-oxo-(6Z,9Z,12Z,15Z,18Z,21Z)-tetracosahexaenoyl-CoA -> acetyl-coa + cervonyl coenzyme a in the peroxisome. acetyl-CoA C-acyltransferase (n-3,C24:6), encoded by LOC100754813 or LOC100753943.
- o2 + cervonyl coenzyme a -> hydrogen peroxide + (2E,4Z,7Z,10Z,13Z,16Z,19Z)-docosaheptaenoyl-coenzyme A in the peroxisome. acyl-CoA oxidase (n-3,C22:6), encoded by Acox1.
- h2o + (2E,4Z,7Z,10Z,13Z,16Z,19Z)-docosaheptaenoyl-coenzyme A <-> 3(s)-hydroxy-docosa-7,10,13,16-all-cis-tetraenoyl-coa in the peroxisome. 3-hydroxyacyl-CoA dehydratase (n-3,C22:6), encoded by Hsd17b4 or Ehhadh.
- NAD+ + 3(s)-hydroxy-docosa-7,10,13,16-all-cis-tetraenoyl-coa -> H+ + NADH + (7Z,10Z,13Z,16Z)-3-oxodocosatetraenoyl-CoA(4-) in the peroxisome. 3-hydroxyacyl-CoA dehydrogenase (n-3,C22:6), encoded by Hsd17b4 or Ehhadh.
- CoA + (7Z,10Z,13Z,16Z)-3-oxodocosatetraenoyl-CoA(4-) -> acetyl-coa + timnodonyl coenzyme a in the peroxisome. acetyl-CoA C-acyltransferase (n-3,C22:6), encoded by LOC100754813 or LOC100753943.
- o2 + hexacosanoyl coa n c260coa c47h82n7o17p3s -> hydrogen peroxide + trans-2,3-dehydrohexacosanoyl-coa in the peroxisome. acyl-CoA oxidase (n-C26:0), encoded by Acox1.
- h2o + trans-2,3-dehydrohexacosanoyl-coa <-> 3-hydroxyhexacosanoyl coa in the peroxisome. 3-hydroxyacyl-CoA dehydratase (n-C26:0), encoded by Hsd17b4 or Ehhadh.
- CoA + 3-hydroxyhexacosanoyl coa -> acetyl-coa + Lignoceroyl coenzyme A in the peroxisome. acetyl-CoA C-acyltransferase (n-C26:0), encoded by LOC100754813 or LOC100753943.
- o2 + Lignoceroyl coenzyme A -> hydrogen peroxide + (2e)-tetracosenoyl-coa in the peroxisome. acyl-CoA oxidase (n-C24:0), encoded by Acox1.
- h2o + (2e)-tetracosenoyl-coa <-> 3-hydroxytetracosanoyl-coa in the peroxisome. 3-hydroxyacyl-CoA dehydratase (n-C24:0), encoded by Hsd17b4 or Ehhadh.
- NAD+ + 3-hydroxytetracosanoyl-coa -> H+ + NADH + 3-oxotetracosanoyl-coa in the peroxisome. 3-hydroxyacyl-CoA dehydrogenase (n-C24:0), encoded by Hsd17b4 or Ehhadh.
- CoA + 3-oxotetracosanoyl-coa -> acetyl-coa + docosanoyl coenzyme a in the peroxisome. acetyl-CoA C-acyltransferase (n-C24:0), encoded by LOC100754813 or LOC100753943.
- o2 + docosanoyl coenzyme a -> hydrogen peroxide + (2e)-docosenoyl coenzyme a in the peroxisome. acyl-CoA oxidase (n-C22:0), encoded by Acox1.
- h2o + (2e)-docosenoyl coenzyme a <-> 3-hydroxydocosanoyl-coa (4-) in the peroxisome. 3-hydroxyacyl-CoA dehydratase (n-C22:0), encoded by Hsd17b4 or Ehhadh.
- NAD+ + 3-hydroxydocosanoyl-coa (4-) -> H+ + NADH + 3-oxodocosanoyl-coa(4-) in the peroxisome. 3-hydroxyacyl-CoA dehydrogenase (n-C22:0), encoded by Hsd17b4 or Ehhadh.
- CoA + 3-oxodocosanoyl-coa(4-) -> acetyl-coa + arachidyl coenzyme a in the peroxisome. acetyl-CoA C-acyltransferase (n-C22:0), encoded by LOC100754813 or LOC100753943.
- o2 + arachidyl coenzyme a -> hydrogen peroxide + trans-2-icosenoyl-CoA(4-) in the peroxisome. acyl-CoA oxidase (n-C20:0), encoded by Acox1.
- h2o + trans-2-icosenoyl-CoA(4-) <-> 3-hydroxyeicosanoyl-coa (4-) in the peroxisome. 3-hydroxyacyl-CoA dehydratase (n-C20:0), encoded by Hsd17b4 or Ehhadh.
- NAD+ + 3-hydroxyeicosanoyl-coa (4-) -> H+ + NADH + 3-oxoicosanoyl-coa(4-) in the peroxisome. 3-hydroxyacyl-CoA dehydrogenase (n-C20:0), encoded by Hsd17b4 or Ehhadh.
- CoA + 3-oxoicosanoyl-coa(4-) -> acetyl-coa + stearoyl-coa (n-c18:0coa) in the peroxisome. acetyl-CoA C-acyltransferase (n-C20:0), encoded by LOC100754813 or LOC100753943.
- o2 + stearoyl-coa (n-c18:0coa) -> hydrogen peroxide + trans-octadec-2-enoyl-coa in the peroxisome. acyl-CoA oxidase (n-C18:0), encoded by Acox1.
- h2o + trans-octadec-2-enoyl-coa -> H+ + CoA + elaidate in the peroxisome. peroxisomal acyl-CoA thioesterase (C18:12), encoded by Them5 or LOC100773433.
- CoA + atp c10h12n5o13p3 + elaidate -> diphosphate + amp c10h12n5o7p + trans-octadec-2-enoyl-coa in the peroxisome. fatty-acid--CoA ligase (n-C18:13), encoded by Acsl1 or Acsl3 or Acsl4 or Acsl5 or Acsl6 or Acsbg1 or Acsbg2 or LOC100773414.
- h2o + trans-octadec-2-enoyl-coa <-> 3-hydroxyoctadecanoyl-coa(4-) in the peroxisome. 3-hydroxyacyl-CoA dehydratase (n-C18:0), encoded by Hsd17b4 or Ehhadh.
- NAD+ + 3-hydroxyoctadecanoyl-coa(4-) -> H+ + NADH + 3-oxooctadecanoyl-coa(4-) in the peroxisome. 3-hydroxyacyl-CoA dehydrogenase (n-C18:0), encoded by Hsd17b4 or Ehhadh.
- CoA + 3-oxooctadecanoyl-coa(4-) -> acetyl-coa + palmitoyl-coa (n-c16:0coa) in the peroxisome. acetyl-CoA C-acyltransferase (n-C18:0), encoded by LOC100754813 or LOC100753943.
- o2 + palmitoyl-coa (n-c16:0coa) -> hydrogen peroxide + trans-hexadec-2-enoyl-coa in the peroxisome. acyl-CoA oxidase (n-C16:0), encoded by Acox1.
- h2o + trans-hexadec-2-enoyl-coa <-> (s)-3-hydroxyhexadecanoyl-coa in the peroxisome. 3-hydroxyacyl-CoA dehydratase (n-C16:0), encoded by Ehhadh.
- NAD+ + (s)-3-hydroxyhexadecanoyl-coa -> H+ + NADH + 3-oxohexadecanoyl-coa in the peroxisome. 3-hydroxyacyl-CoA dehydrogenase (n-C16:0), encoded by Hsd17b4 or Ehhadh.
- CoA + 3-oxohexadecanoyl-coa -> acetyl-coa + tetradecanoyl-coa (n-c14:0coa) in the peroxisome. acetyl-CoA C-acyltransferase (n-C16:0) (EC 2.3.1.155, 2.3.1.16, 2.3.1.9), encoded by LOC100754813 or LOC100753943.
- o2 + tetradecanoyl-coa (n-c14:0coa) -> hydrogen peroxide + (2e)-tetradecenoyl coenzyme a in the peroxisome. acyl-CoA oxidase (n-C14:0), encoded by Acox3 or Acox1.
- h2o + (2e)-tetradecenoyl coenzyme a <-> (s)-3-hydroxytetradecanoyl-coa in the peroxisome. 3-hydroxyacyl-CoA dehydratase (n-C14:0), encoded by Hsd17b4 or Ehhadh.
- NAD+ + (s)-3-hydroxytetradecanoyl-coa -> H+ + NADH + 3-oxotetradecanoyl-coa in the peroxisome. 3-hydroxyacyl-CoA dehydrogenase (n-C14:0), encoded by Hsd17b4 or Ehhadh.
- CoA + 3-oxotetradecanoyl-coa -> acetyl-coa + dodecanoyl-coa (n-c12:0coa) in the peroxisome. acetyl-CoA C-acyltransferase (n-C14:0) (EC 2.3.1.16, 2.3.1.9), encoded by LOC100754813 or LOC100753943.
- o2 + dodecanoyl-coa (n-c12:0coa) -> hydrogen peroxide + trans-dodec-2-enoyl-coa in the peroxisome. acyl-CoA oxidase (n-C12:0), encoded by Acox3 or Acox1.
- h2o + trans-dodec-2-enoyl-coa <-> (s)-3-hydroxydodecanoyl-coa in the peroxisome. 3-hydroxyacyl-CoA dehydratase (n-C12:0), encoded by Ehhadh.
- NAD+ + (s)-3-hydroxydodecanoyl-coa -> H+ + NADH + 3-oxododecanoyl-coa in the peroxisome. 3-hydroxyacyl-CoA dehydrogenase (n-C12:0), encoded by Hsd17b4 or Ehhadh.
- CoA + 3-oxododecanoyl-coa -> acetyl-coa + decanoyl-coa (n-c10:0coa) in the peroxisome. acetyl-CoA C-acyltransferase (n-C12:0) (EC 2.3.1.9), encoded by LOC100754813 or LOC100753943.
- h2o + decanoyl-coa (n-c10:0coa) -> H+ + CoA + decanoate (n-c10:0) in the peroxisome. peroxisomal acyl-CoA thioesterase (C10:0), encoded by Them5 or LOC100773433.
- CoA + atp c10h12n5o13p3 + decanoate (n-c10:0) <-> diphosphate + amp c10h12n5o7p + decanoyl-coa (n-c10:0coa) in the peroxisome. Fatty acid CoA ligase decanoate peroxisomal (EC 6.2.1.3), encoded by Mecr.
- o2 + decanoyl-coa (n-c10:0coa) -> hydrogen peroxide + trans-dec-2-enoyl-coa in the peroxisome. acyl-CoA oxidase (n-C10:0), encoded by Acox3 or Acox1.
- trans-dec-2-enoyl-coa <-> trans-3-decenoyl-CoA in the peroxisome. Dodecenoyl-CoA isomerase (n-6,C10:1), encoded by Eci2 or Ehhadh.
- H+ + NADPH + 2-trans-4-cis-decadienoyl-coa <-> NADP+ + trans-3-decenoyl-CoA in the peroxisome. 2,4 Dienoyl-CoA reductase (n-6,C10:1), encoded by Decr2 or Pecr.
- h2o + trans-dec-2-enoyl-coa <-> (s)-3-hydroxydecanoyl-coa in the peroxisome. 3-hydroxyacyl-CoA dehydratase (n-C10:0), encoded by Ehhadh.
- NAD+ + (s)-3-hydroxydecanoyl-coa -> H+ + NADH + 3-oxodecanoyl-coa in the peroxisome. (S)-Hydroxydecanoyl-CoA:NAD+ oxidoreductase Fatty acid elongation in mitochondria / Fatty acid metabolism EC:1.1.1.211 EC:1.1.1.35, encoded by Ehhadh.
- CoA + 3-oxodecanoyl-coa -> acetyl-coa + octanoyl-coa (n-c8:0coa) in the peroxisome. acetyl-CoA C-acyltransferase (n-C10:0) (EC 2.3.1.16, 2.3.1.9), encoded by LOC100754813 or LOC100753943.
- o2 + octanoyl-coa (n-c8:0coa) -> hydrogen peroxide + (2e)-octenoyl coenzyme a in the peroxisome. acyl-CoA oxidase (n-C8:0), encoded by Acox1.
- h2o + (2e)-octenoyl coenzyme a <-> (s)-3-hydroxyoctanoyl-coa in the peroxisome. 3-hydroxyacyl-CoA dehydratase (n-C8:0), encoded by Hsd17b4 or Ehhadh.
- NAD+ + (s)-3-hydroxyoctanoyl-coa -> H+ + NADH + 3-oxo-octanoyl coenzyme a in the peroxisome. 3-hydroxyacyl-CoA dehydrogenase (n-C8:0), encoded by Hsd17b4 or Ehhadh.
- CoA + 3-oxo-octanoyl coenzyme a -> acetyl-coa + hexanoyl-coa (n-c6:0coa) in the peroxisome. acetyl-CoA C-acyltransferase (n-C8:0), encoded by LOC100754813 or LOC100753943.
- o2 + hexanoyl-coa (n-c6:0coa) -> hydrogen peroxide + trans-hex-2-enoyl-coa in the peroxisome. acyl-CoA oxidase (n-C6:0), encoded by Acox1.
- h2o + trans-hex-2-enoyl-coa <-> (S)-3-Hydroxyhexanoyl-CoA in the peroxisome. 3-hydroxyacyl-CoA dehydratase (n-C6:0), encoded by Hsd17b4 or Ehhadh.
- NAD+ + (S)-3-Hydroxyhexanoyl-CoA -> H+ + NADH + 3-oxohexanoyl-coa in the peroxisome. 3-hydroxyacyl-CoA dehydrogenase (n-C6:0), encoded by Hsd17b4 or Ehhadh.
- CoA + 3-oxohexanoyl-coa -> acetyl-coa + butanoyl-coa in the peroxisome. acetyl-CoA C-acyltransferase (n-C6:0), encoded by LOC100754813 or LOC100753943.
- o2 + butanoyl-coa -> hydrogen peroxide + crotonoyl-coa in the peroxisome. Butanoyl-CoA:oxygen 2-oxidoreductase, encoded by Acox1.
- h2o + octanoyl-coa (n-c8:0coa) -> H+ + CoA + octanoate (n-c8:0) in the peroxisome. peroxisomal acyl-CoA thioesterase (C8:0), encoded by LOC100761464 or Acot7 or LOC100773433 or LOC100773723.
- CoA + atp c10h12n5o13p3 + octanoate (n-c8:0) -> diphosphate + amp c10h12n5o7p + octanoyl-coa (n-c8:0coa) in the peroxisome. fatty-acid--CoA ligase (n-C8:0), encoded by LOC100767739 or LOC100767354 or Acsm3 or Acsf2.
- h2o + palmitoyl-coa (n-c16:0coa) -> H+ + CoA + hexadecanoate (n-c16:0) in the peroxisome. peroxisomal acyl-CoA thioesterase (C16:0) (EC 3.1.2.2, 3.1.2.22), encoded by LOC100761464 or LOC100772859 or LOC100773723 or LOC100753522 or LOC100753222 or Ppt1 or Ppt2.
- CoA + atp c10h12n5o13p3 + hexadecanoate (n-c16:0) -> diphosphate + amp c10h12n5o7p + palmitoyl-coa (n-c16:0coa) in the peroxisome. fatty-acid--CoA ligase (n-C16:0), encoded by Acsl1 or Acsl3 or Acsbg1 or Acsl4 or Acsl6 or LOC100772169 or Acsbg2 or Acsl5 or LOC100773414 or Slc27a3.
- h2o + stearoyl-coa (n-c18:0coa) -> H+ + CoA + octadecanoate (n-c18:0) in the peroxisome. peroxisomal acyl-CoA thioesterase (C18:0), encoded by LOC100761464 or LOC100772859 or LOC100773723 or LOC100753522 or LOC100773433 or Baat.
- CoA + atp c10h12n5o13p3 + octadecanoate (n-c18:0) -> diphosphate + amp c10h12n5o7p + stearoyl-coa (n-c18:0coa) in the peroxisome. fatty-acid--CoA ligase (n-C18:0), encoded by Acsl1 or Acsl3 or Acsl4 or Acsl5 or Acsl6 or Acsbg1 or Acsbg2 or LOC100773414.
- h2o + arachidyl coenzyme a -> H+ + CoA + arachidate in the peroxisome. peroxisomal acyl-CoA thioesterase (C20:0), encoded by LOC100761464 or LOC100772859 or LOC100773723 or LOC100753522 or Ppt1 or LOC100773433.
- CoA + atp c10h12n5o13p3 + arachidate -> diphosphate + amp c10h12n5o7p + arachidyl coenzyme a in the peroxisome. fatty-acid--CoA ligase (n-C20:0), encoded by Acsl1 or Acsl3 or Acsl4 or Acsl5 or Acsl6 or Acsbg2 or LOC100773414.
- h2o + docosanoyl coenzyme a -> H+ + CoA + behenate, docosanoate in the peroxisome. peroxisomal acyl-CoA thioesterase (C22:0), encoded by LOC100761464 or LOC100772859 or LOC100773723 or LOC100753522 or LOC100773433 or Baat.
- CoA + atp c10h12n5o13p3 + behenate, docosanoate -> diphosphate + amp c10h12n5o7p + docosanoyl coenzyme a in the peroxisome. fatty-acid--CoA ligase (n-C22:0), encoded by Acsl1 or Acsl3 or Slc27a2 or Slc27a2 or Acsl4 or Acsl6 or LOC100772169 or Acsbg2 or Acsl5 or LOC100773414.
- h2o + Lignoceroyl coenzyme A -> H+ + CoA + lignocerate; tetracosanoic acid in the peroxisome. peroxisomal acyl-CoA thioesterase (C24:0), encoded by LOC100761464 or LOC100772859 or LOC100773723 or LOC100753522 or LOC100773433 or Baat.
- CoA + atp c10h12n5o13p3 + lignocerate; tetracosanoic acid -> diphosphate + amp c10h12n5o7p + Lignoceroyl coenzyme A in the peroxisome. fatty-acid--CoA ligase (n-C24:0), encoded by Acsf3 or Slc27a1 or Acsbg2 or LOC100773414 or Slc27a2 or Slc27a3 or Slc27a4 or Slc27a5 or Slc27a6.
- h2o + 9-octadecenoyl-coa; cis-9-octadecenoyl-coa -> H+ + CoA + octadecenoate (n-c18:1) in the cytosol. acyl-coenzyme A thioesterase (n-C18:1CoA), encoded by Acot7 or Acot11 or Acot13 or Acot12 or Them4.
- atp c10h12n5o13p3 + CoA + octadecenoate (n-c18:1) -> amp c10h12n5o7p + diphosphate + octadecenoyl-coa (n-c18:1coa) in the cytosol. C181 fatty acid activation, encoded by Acsl1 or Acsl3 or Acsbg1 or Acsl4 or Acsl6 or LOC100772169 or Acsbg2 or Acsl5 or LOC100773414 or Slc27a3.
- H+ + o2 + NADPH + octadecenoyl-coa (n-c18:1coa) -> 2 h2o + NADP+ + 6Z,9Z-octadecadienoyl-CoA in the cytosol. HMR 2359, encoded by Fads2 or Fads1 or Fads3.
- h2o + 6Z,9Z-octadecadienoyl-CoA -> H+ + CoA + linoelaidic acid (all trans c18:2) in the cytosol. acyl-CoA thioesterase (C18:22), encoded by Acot7 or Acot11 or Acot13 or LOC100773433.
- atp c10h12n5o13p3 + CoA + linoelaidic acid (all trans c18:2) -> amp c10h12n5o7p + diphosphate + 6Z,9Z-octadecadienoyl-CoA in the cytosol. fatty-acid--CoA ligase, encoded by Acsl1 or Acsl3 or Acsbg1 or Acsl4 or Acsl6 or LOC100772169 or Acsbg2 or Acsl5 or LOC100773414 or Slc27a3.
- h2o + 9-octadecenoyl-coa; cis-9-octadecenoyl-coa -> CoA + H+ + octadecenoate (n-c18:1); cis-9-octadecenoate in the mitochondrion. mitochondrial acyl-CoA thioesterase (C18:1), encoded by Acot7 or Acot11 or Acot13 or Them4 or Them5.
- 4,8 dimethylnonanoyl-coa <-> 4(s),8-dimethyl-nonanoyl-coa in the mitochondrion. alpha-Methylacyl-CoA racemase (dimethyl-nonanoyl-CoA), encoded by LOC100758278.
- FAD + 4(s),8-dimethyl-nonanoyl-coa -> FADH2 + 4(r),8-dimethyl-trans-2-nonenoyl coenzyme a in the mitochondrion. acyl-CoA dehydrogenase (dimethyl-nonanoyl-CoA), encoded by Acadl or Acadvl or Acad9.
- h2o + 4(r),8-dimethyl-trans-2-nonenoyl coenzyme a <-> 3(s)-hydroxy-4(r),8-dimethyl-nonanoyl-coa in the mitochondrion. 3-hydroxyacyl-CoA dehydratase (dimethyl-nonanoyl-CoA), encoded by Hadha.
- NAD+ + 3(s)-hydroxy-4(r),8-dimethyl-nonanoyl-coa -> H+ + NADH + 3-oxo-4(r),8-dimethyl-nonanoyl-coa in the mitochondrion. 3-hydroxyacyl-CoA dehydrogenase (dimethyl-nonanoyl-CoA), encoded by Hadha.
- CoA + 3-oxo-4(r),8-dimethyl-nonanoyl-coa -> acetyl-coa + 2,6 dimethylheptanoyl-coa in the mitochondrion. acetyl-CoA C-acyltransferase (dimethyl-nonanoyl-CoA), encoded by Acaa2 or Hadhb.
- 2,6 dimethylheptanoyl-coa <-> 2(s),6-dimethyl-heptanoyl-coa in the mitochondrion. alpha-Methylacyl-CoA racemase (dimethyl-heptanoyl-CoA), encoded by LOC100758278.
- FAD + 2(s),6-dimethyl-heptanoyl-coa -> FADH2 + 2,6-dimethyl-trans-2-heptenoyl coenzyme a in the mitochondrion. acyl-CoA dehydrogenase (dimethyl-heptanoyl-CoA), encoded by Acadl or Acadvl or Acad9.
- h2o + 2,6-dimethyl-trans-2-heptenoyl coenzyme a <-> 3(s)-hydroxy-2(s),6-dimethyl-heptanoyl-coa in the mitochondrion. 3-hydroxyacyl-CoA dehydratase (dimethyl-heptanoyl-CoA), encoded by Hadha.
- NAD+ + 3(s)-hydroxy-2(s),6-dimethyl-heptanoyl-coa -> H+ + NADH + 3-oxo-(2s)-methylisocapryloyl-coa in the mitochondrion. 3-hydroxyacyl-CoA dehydrogenase (dimethyl-heptanoyl-CoA), encoded by Hadha.
- CoA + 3-oxo-(2s)-methylisocapryloyl-coa -> propanoyl-coa + 4-methyl-pentanoyl-coa in the mitochondrion. acetyl-CoA C-acyltransferase (dimethyl-heptanoyl-CoA), encoded by Scp2 or Scp2d1.
- FAD + 4-methyl-pentanoyl-coa -> FADH2 + 4-methyl-trans-2-pentenoyl coenzyme a in the mitochondrion. acyl-CoA dehydrogenase (methyl-pentanoyl-CoA), encoded by Acadl or Acadvl or Acad9.
- FAD + 2(s),6-dimethyl-heptanoyl coenzyme a <-> FADH2 + 2,6-dimethyl-trans-2-heptenoyl coenzyme a in the mitochondrion. RE3185M, encoded by Acadm or Acadl or Acadsb or Acad11.
- h2o + 2,6-dimethyl-trans-2-heptenoyl coenzyme a <-> 3(s)-hydroxy-2(s),6-dimethyl-heptanoyl coenzyme a in the mitochondrion. Enoyl Coenzyme A Hydratase, encoded by Echs1 or Hadha or Ehhadh.
- NAD+ + 3(s)-hydroxy-2(s),6-dimethyl-heptanoyl coenzyme a <-> H+ + NADH + 3-oxo-(2s)-methylisocapryloyl coenzyme a in the mitochondrion. 3-Hydroxyacyl Coenzyme A Dehydrogenase, encoded by Hadha or Ehhadh or Hadh or Hsd17b10 or Hadhb.
- NAD+ + 3(s)-hydroxy-4(r),8-dimethyl-nonanoyl coenzyme a <-> H+ + NADH + 3-oxo-4(r),8-dimethyl-nonanoyl-coa in the mitochondrion. 3-Hydroxyacyl Coenzyme A Dehydrogenase, encoded by Hadha or Ehhadh or Hadh or Hsd17b10 or Hadhb.
- FAD + 4,8 dimethylnonanoyl-coa <-> FADH2 + 4(r),8-dimethyl-trans-2-nonenoyl coenzyme a in the mitochondrion. Medium-Chain Acyl Coenzyme A Dehydrogenase, encoded by Acadm or Acadl or Acadsb or Acad11.
- h2o + 4(r),8-dimethyl-trans-2-nonenoyl coenzyme a <-> 3(s)-hydroxy-4(r),8-dimethyl-nonanoyl coenzyme a in the mitochondrion. Enoyl Coenzyme A Hydratase, encoded by Echs1 or Hadha or Ehhadh.
- L-Palmitoylcarnitine [cytosol] -> L-Palmitoylcarnitine [mitochondrion]. C160 transport into the mitochondria, encoded by Slc25a20.
- c8:1fatty acyl-carnitine, derived from c18:4 [peroxisome] -> c8:1fatty acyl-carnitine, derived from c18:4 [cytosol]. Beta oxidation of fatty acid, no gene assigned.
- c8:1fatty acyl-carnitine, derived from c18:4 [cytosol] -> c8:1fatty acyl-carnitine, derived from c18:4 [mitochondrion]. Beta oxidation of fatty acid, encoded by Slc25a20.
- acetyl-coa + l-carnitine <-> CoA + o acetylcarnitine c9h17no4 in the endoplasmic reticulum. carnitine O-acetyltransferase, endolasmic reticulum (EC 2.3.1.7), encoded by Crat.
- o2 + H+ + NADH + clupanodonyl coa -> 2 h2o + NAD+ + cervonyl coenzyme a in the peroxisome. fatty acyl-CoA desaturase (n-C22:5CoA -> n-C22:6CoA), encoded by Fads2 or Fads3.
- atp c10h12n5o13p3 [cytosol] + CoA [cytosol] + 13z)-13-docosenoic acid [extracellular space] -> amp c10h12n5o7p [cytosol] + diphosphate [cytosol] + Docosenoyl-CoA [cytosol]. Absorption Or Uptake of 13-Docosenoic Acid into Cells, encoded by Slc27a1 or Slc27a2 or Slc27a3 or Slc27a4 or Slc27a5 or Slc27a6.
- h2o + Docosenoyl-CoA <-> H+ + CoA + 13z)-13-docosenoic acid in the cytosol. acyl-coenzyme A thioesterase (n-C22:1CoA), encoded by Acot7 or Acot11 or Acot13 or LOC100773433.
- atp c10h12n5o13p3 + CoA + 13z)-13-docosenoic acid -> amp c10h12n5o7p + diphosphate + Docosenoyl-CoA in the cytosol. fatty-acid--CoA ligase (n-C22:1), encoded by Acsl4 or Acsbg1 or Acsl3 or Acsbg2 or Slc27a2 or Acsl1 or Acsl6 or Acsl5.
- CoA + atp c10h12n5o13p3 + trans-vaccenate -> diphosphate + amp c10h12n5o7p + cis-vaccenoyl CoA in the peroxisome. fatty-acid--CoA ligase (n-C18:12), encoded by Acsl1 or Acsl3 or Acsl4 or Acsl5 or Acsl6 or Acsbg1 or Acsbg2 or LOC100773414.
- o2 + cis-vaccenoyl CoA -> hydrogen peroxide + (2E,9Z)-octadecadienoyl-CoA(4-) in the peroxisome. Acyl Coenzyme A Oxidase, encoded by Acox3 or Acox1.
- CoA + atp c10h12n5o13p3 + 5,8,11,14,17-eicosapentenoic acid -> diphosphate + amp c10h12n5o7p + timnodonyl coenzyme a in the peroxisome. fatty-acid--CoA ligase (n-C20:5), encoded by Acsl1 or Acsl3 or Acsl4 or Acsl6 or Acsbg1 or Acsbg2 or LOC100773414.
- CoA + atp c10h12n5o13p3 + cervonic acid, c22:6 n-3 -> diphosphate + amp c10h12n5o7p + cervonyl coenzyme a in the peroxisome. fatty-acid--CoA ligase (n-C22:6), encoded by Acsl3 or Acsl1.
- h2o + CoA + NAD+ + FAD + 4,8 dimethylnonanoyl-coa -> acetyl-coa + H+ + NADH + FADH2 + 2,6 dimethylheptanoyl-coa in the mitochondrion. Beta oxidation of long chain fatty acid, encoded by Acadm or Acadl or (Acadvl and Hadha and Hadhb and Decr1 and Eci1) or LOC100773350 or Eci2.
- h2o + CoA + NAD+ + FAD + c13:0 fatty acyl-coa -> acetyl-coa + H+ + NADH + FADH2 + c11:0 fatty acyl-coa in the mitochondrion. Beta oxidation of long chain fatty acid (odd chain), encoded by (Acadl or Acadm) and (Echs1 or Hadh) and Hadha and (Acaa2 or Hadhb).
- h2o + CoA + NAD+ + FAD + c11:0 fatty acyl-coa -> acetyl-coa + H+ + NADH + FADH2 + c9:0 fatty acyl-coa in the mitochondrion. Beta oxidation of long chain fatty acid (odd chain), encoded by (Acadl or Acadm) and (Echs1 or Hadh or Hadha) and (Acaa2 or Hadhb).
- h2o + CoA + NAD+ + FAD + c9:0 fatty acyl-coa -> acetyl-coa + H+ + NADH + FADH2 + c7:0 fatty acyl-coa in the mitochondrion. Beta oxidation of long chain fatty acid (odd chain), encoded by Acadm and Echs1 and Hadh and Acaa2.
- h2o + CoA + NAD+ + FAD + c7:0 fatty acyl-coa -> acetyl-coa + H+ + NADH + FADH2 + c5:0 fatty acyl-coa in the mitochondrion. Beta oxidation of long chain fatty acid (odd chain), encoded by Acadm and Echs1 and Hadh and Acaa2.
- h2o + CoA + NAD+ + FAD + c5:0 fatty acyl-coa -> acetyl-coa + H+ + NADH + FADH2 + propanoyl-coa in the mitochondrion. Beta oxidation of long chain fatty acid (odd chain), encoded by (Acads or Acadm or Acadsb or Acadl) and Hadha and Hadhb.

Subsystem: FATTY ACID METABOLISM